Organism: Homo sapiens
Category: Metabolic

Reactions and transport
1. NADH + Dihydroxyacetone phosphate + Hydrogen Ion => NAD + Glycerol 3-phosphate; catalyst: Glycerol-3-phosphate dehydrogenase [NAD(+)], cytoplasmic (GPD1)
2. Tetracosanoyl-CoA + Glycerol 3-phosphate => Coenzyme A + LPA(24:0/0:0); catalyst: Glycerol-3-phosphate acyltransferase 1, mitochondrial (GPAM)
3. LPA(24:0/0:0) + Stearidonoyl-CoA => Coenzyme A + PA(24:0/18:4(6Z,9Z,12Z,15Z)); catalyst: 1-acyl-sn-glycerol-3-phosphate acyltransferase alpha (AGPAT1)
4. Water + PA(24:0/18:4(6Z,9Z,12Z,15Z)) => DG(24:0/18:4(6Z,9Z,12Z,15Z)/0:0) + Phosphate; catalyst: Phosphatidate phosphatase LPIN1 (LPIN1)
5. Arachidonyl-CoA + DG(24:0/18:4(6Z,9Z,12Z,15Z)/0:0) => Coenzyme A + TG(24:0/18:4(6Z,9Z,12Z,15Z)/20:4(5Z,8Z,11Z,14Z)); catalyst: Diacylglycerol O-acyltransferase 1 (DGAT1)

Linked pathways
Glycolysis via Dihydroxyacetone phosphate

Proteins
Glycerol-3-phosphate acyltransferase 1, mitochondrial (GPAM, Q9HCL2); Glycerol-3-phosphate dehydrogenase [NAD(+)], cytoplasmic (GPD1, P21695); 1-acyl-sn-glycerol-3-phosphate acyltransferase alpha (AGPAT1, Q99943); Diacylglycerol O-acyltransferase 1 (DGAT1, O75907); Phosphatidate phosphatase LPIN1 (LPIN1, Q14693)

Metabolites
Arachidonyl-CoA; Coenzyme A; DG(24:0/18:4(6Z,9Z,12Z,15Z)/0:0); Dihydroxyacetone phosphate; Glycerol 3-phosphate; Hydrogen Ion; LPA(24:0/0:0); NAD; NADH; PA(24:0/18:4(6Z,9Z,12Z,15Z)); Phosphate; Stearidonoyl-CoA; TG(24:0/18:4(6Z,9Z,12Z,15Z)/20:4(5Z,8Z,11Z,14Z)); Tetracosanoyl-CoA; Water

Description
A triglyceride (TG, triacylglycerol, TAG, or triacylglyceride) is an ester derived from glycerol and three fatty acids. Triglycerides are the main constituents of body fat in humans and other animals, as well as vegetable fat. They are also present in the blood to enable the bidirectional transference of adipose fat and blood glucose from the liver, and are a major component of human skin oils. (Wikipedia) De novo biosynthesis of triglycerides is also known as the phosphatidic acid pathway, and it is mainly associated with the liver and adipose tissue. All membrane-localized enzymes are coloured dark green in the image. First, dihydroxyacetone phosphate (or glycerone phosphate) from glycolysis is used by the cytosolic enzyme glycerol-3-phosphate dehydrogenase [NAD(+)] to synthesize sn-glycerol 3-phosphate. Second, the mitochondrial outer membrane enzyme glycerol-3-phosphate acyltransferase esterifies an acyl-group to the sn-1 position of sn-glycerol 3-phosphate to form 1-acyl-sn-glycerol 3-phosphate (lysophosphatidic acid or LPA). The next three steps are localized to the endoplasmic reticulum membrane. The enzyme 1-acyl-sn-glycerol-3-phosphate acyltransferase converts LPA into phosphatidic acid (1,2-diacyl-sn-glycerol 3-phosphate) by esterifying an acyl-group to the sn-2 position of the glycerol backbone. Next, magnesium-dependent phosphatidate phosphatase catalyzes the conversion of phosphatidic acid into diacylglycerol. Last, the enzyme diacylglycerol O-acyltransferase synthesizes triacylglycerol from diacylglycerol and a fatty acyl-CoA.

References
PMID 18238778, PMID 21873652, PMID 16214399, PMID 8944226, PMID 24549054, PMID 7772607, PMID 14702039, PMID 17974005

Pathway: De Novo Triacylglycerol Biosynthesis TG(24:0/18:4(6Z,9Z,12Z,15Z)/20:4(5Z,8Z,11Z,14Z)) (SMP0020545, PW021420)